Cardiolipin Biosynthesis CL(8:0/11:0/11:0/19:0) (SMP0226594)

Organism: Homo sapiens
Category: Metabolite Pathway / Metabolic

Description
Cardiolipin (CL) is an important component of the inner mitochondrial membrane where it constitutes about 20% of the total lipid composition. It is essential for the optimal function of numerous enzymes that are involved in mitochondrial energy metabolism (Wikipedia). Cardiolipin biosynthesis occurs mainly in the mitochondria, but there also exists an alternative synthesis route for CDP-diacylglycerol that takes place in the endoplasmic reticulum. This second route may supplement this pathway. All membrane-localized enzymes are coloured dark green in the image. First, dihydroxyacetone phosphate (or glycerone phosphate) from glycolysis is used by the cytosolic enzyme glycerol-3-phosphate dehydrogenase [NAD(+)] to synthesize sn-glycerol 3-phosphate. Second, the mitochondrial outer membrane enzyme glycerol-3-phosphate acyltransferase esterifies an acyl-group to the sn-1 position of sn-glycerol 3-phosphate to form 1-acyl-sn-glycerol 3-phosphate (lysophosphatidic acid or LPA). Third, the enzyme 1-acyl-sn-glycerol-3-phosphate acyltransferase converts LPA into phosphatidic acid (PA or 1,2-diacyl-sn-glycerol 3-phosphate) by esterifying an acyl-group to the sn-2 position of the glycerol backbone. PA is then transferred to the inner mitochondrial membrane to continue cardiolipin synthesis. Fourth, magnesium-dependent phosphatidate cytidylyltransferase catalyzes the conversion of PA into CDP-diacylglycerol. Fifth, CDP-diacylglycerol--glycerol-3-phosphate 3-phosphatidyltransferase synthesizes phosphatidylglycerophosphate (PGP). Sixth, phosphatidylglycerophosphatase and protein-tyrosine phosphatase dephosphorylates PGP to form phosphatidylglycerol (PG). Last, cardiolipin synthase catalyzes the synthesis of cardiolipin by transferring a phosphatidyl group from a second CDP-diacylglycerol to PG. It requires a divalent metal cation cofactor.

Reactions among these elements
1. Dihydroxyacetone phosphate + NADH => Glycerol 3-phosphate + NAD; catalyst: Glycerol-3-phosphate dehydrogenase [NAD(+)], cytoplasmic (GPD1)
2. Octanoyl-CoA + Glycerol 3-phosphate => Coenzyme A + LysoPA(8:0/0:0); catalyst: Glycerol-3-phosphate acyltransferase (GPAM)

Proteins
Glycerol-3-phosphate dehydrogenase [NAD(+)], cytoplasmic (GPD1, P21695); 1-Acyl-sn-glycerol-3-phosphate acyltransferase epsilon (AGPAT5, Q9NUQ2); Phosphatidate cytidylyltransferase 2 (CDS2, O95674); CDP-diacylglycerol--glycerol-3-phosphate 3-phosphatidyltransferase, mitochondrial (PGS1, Q32NB8); Phosphatidylglycerophosphatase and protein-tyrosine phosphatase 1 (PTPMT1, Q8WUK0); Cardiolipin synthase (CRLS1, Q9UJA2); Glycerol-3-phosphate acyltransferase

Genes in the diagram
GPAM

Metabolites
Coenzyme A; Cytidine monophosphate; Cytidine triphosphate; Dihydroxyacetone phosphate; Glycerol 3-phosphate; Hydrogen Ion; LysoPA(8:0/0:0); NAD; NADH; Octanoyl-CoA; PG(16:0/16:0); Phosphate; Pyrophosphate; Undecanoyl-CoA; Water

References
PMID 16678169, PMID 21173190, PMID 22409430, PMID 16460752, PMID 24549054, PMID 7772607, PMID 14702039, PMID 17974005